Phenylalanine metabolism in Prevotella denticola
Subsystem of 28129.57 (emmamglass/ProbioticsAndWomensHealth), a genome-scale metabolic model of Prevotella denticola. It holds 9 reactions and 10 genes.
The model file names no subsystems; reactions are grouped by the subsystem or pathway that their identifiers have in BiGG, VMH, KEGG or MetaCyc, so a group may be only a fragment of its pathway.
The model names genes by KEGG entries, such as pdn:HMPREF9137_2315. These are probably homologs, not this organism's own genes.

reaction | equation | compartment | EC | gene rule | PMID
Phenylalanine Transaminase | Phenylpyruvate + L-Glutamate <=> L-Phenylalanine + 2-Oxoglutarate | cytosol | 2.6.1.1, 2.6.1.5, 2.6.1.57 | pdn:HMPREF9137_2315 or mdv:C5Q96_00430 or pdn:HMPREF9137_1979 or pdn:HMPREF9137_2312 | -
L-Phenylalanine Ammonia-Lyase (Trans-Cinnamate-Forming) | L-Phenylalanine => (E)-Cinnamate + NH3 | cytosol | 4.3.1.24, 4.3.1.25, 4.3.1.5 | - | -
R01426 | NADH + Acetate + 2 H+ + Benzoate <=> 2 H2O + NAD + (E)-Cinnamate | cytosol | - | - | -
2-phenylacetamide amidohydrolase | 2-Phenylacetamide + H2O + H+ <=> PACT + NH3 | cytosol | 3.5.1.4 | lagg:B0E33_10030 | -
Phenylacetate-Coa Ligase | ATP + CoA + PACT => Phenylacetyl-CoA + PPi + AMP + 2 H+ | cytosol | 6.2.1.30 | dba:Dbac_1405 or dov:DSCO28_35770 | -
Phenylacetyl-Coa:Oxygen Oxidoreductase (1,2-Epoxidizing) | NADPH + O2 + H+ + Phenylacetyl-CoA => H2O + NADP + 2-(1,2-Epoxy-1,2-dihydrophenyl)acetyl-CoA | cytosol | 1.14.13.149 | far:ABE41_003835 | -
3-oxo-5,6-dehydrosuberyl-CoA thiolase | (5Z)-7-carboxy-3-oxohept-5-enoyl-CoA + CoA <=> 5-Carboxy-2-pentenoyl-CoA + Acetyl-CoA | cytosol | 2.3.1.16 | aalg:AREALGSMS7_02917 | -
2-(1,2-Epoxy-1,2-Dihydrophenyl)Acetyl-Coa Isomerase | 2-Oxepin-2(3H)-ylideneacetyl-CoA => 2-(1,2-Epoxy-1,2-dihydrophenyl)acetyl-CoA | cytosol | 5.3.3.18 | aalg:AREALGSMS7_02917 | -
Caffeoyl-CoA O-methyltransferase | Caffeoyl-CoA + S-Adenosyl-L-methionine <=> Feruloyl-CoA + S-Adenosyl-homocysteine + H+ | cytosol | 2.1.1.104 | pdn:HMPREF9137_0443 | -

Genes: pdn:HMPREF9137_2315, mdv:C5Q96_00430, pdn:HMPREF9137_1979, pdn:HMPREF9137_2312, lagg:B0E33_10030, aalg:AREALGSMS7_02917, dba:Dbac_1405, dov:DSCO28_35770, pdn:HMPREF9137_0443, far:ABE41_003835